AGORA2 Streptococcus pneumoniae 8190 05: Exchange/demand reaction
Organism: Streptococcus pneumoniae 8190 05
157 reactions and 106 genes.

1. Demand for ATP, Cytosolic
   ATP + H2O → ADP + H+ + phosphate  (cytosol)

2. DNA replication
   → DNA replication  (cytosol)
   Genes: unknown gene and CN32_RS11630 and CN32_RS06800 and CN32_RS11090 and CN32_RS08470 and CN32_RS13835 and CN32_RS07215 and CN32_RS13840 and CN32_RS07225 and CN32_RS07435 and CN32_RS11635 and CN32_RS08850 and CN32_RS08255 and unknown gene and CN32_RS07020 and CN32_RS09065 and CN32_RS10135 and unknown gene and CN32_RS10960 and CN32_RS08990 and CN32_RS08355 and CN32_RS08490 and CN32_RS07280

3. Protein biosynthesis
   → Protein biosynthesis  (cytosol)
   Genes: CN32_RS04450 and CN32_RS13645 and unknown gene and CN32_RS08435 and CN32_RS04835 and CN32_RS04465 and CN32_RS05365 and CN32_RS09270 and CN32_RS04535 and CN32_RS12470 and CN32_RS05340 and CN32_RS04545 and CN32_RS04410 and CN32_RS04435 and CN32_RS04500 and CN32_RS09835 and unknown gene and CN32_RS04485 and CN32_RS05230 and CN32_RS10720 and CN32_RS10550 and CN32_RS13280 and CN32_RS04840 and CN32_RS04425 and CN32_RS04430 and CN32_RS09240 and CN32_RS09210 and CN32_RS04475 and CN32_RS10130 and CN32_RS04420 and unknown gene and CN32_RS04460 and CN32_RS10575 and CN32_RS04445 and CN32_RS04490 and CN32_RS08445 and CN32_RS13695 and CN32_RS04505 and CN32_RS05975 and CN32_RS07720 and CN32_RS06550 and CN32_RS12965 and CN32_RS13105 and CN32_RS07725 and CN32_RS09550 and (CN32_RS13285 or CN32_RS07785 or CN32_RS12600) and CN32_RS05930 and CN32_RS04495 and CN32_RS13765 and CN32_RS07145 and CN32_RS09410 and CN32_RS06925 and CN32_RS04640 and CN32_RS13005 and CN32_RS03785 and CN32_RS04530 and CN32_RS04720 and CN32_RS05350 and CN32_RS04480 and CN32_RS10140 and CN32_RS04715 and CN32_RS05345 and CN32_RS11085 and CN32_RS05985 and CN32_RS13170 and CN32_RS06845 and CN32_RS09265 and CN32_RS04455 and CN32_RS10145 and CN32_RS04470 and CN32_RS06030 and CN32_RS09840 and CN32_RS06205 and CN32_RS04440 and CN32_RS04525 and CN32_RS04405 and CN32_RS04415

4. RNA transcription
   → RNA transcription  (cytosol)
   Genes: CN32_RS10225 and CN32_RS06875 and unknown gene and CN32_RS08995 and CN32_RS08895 and CN32_RS08260 and CN32_RS04540 and unknown gene and CN32_RS05855 and unknown gene and CN32_RS08890 and CN32_RS12325 and CN32_RS12755

Boundary reactions, cytosol, leaves the system: 5-deoxyribose; 5-Methylthio-D-ribose; Hydroquinone; Sodium; Ubiquinol-8; teichuronic acid (GlcA + GalNac, 45 repeating unit).

Boundary reactions, cytosol, both ways: 4,5-dihydroxy-2,3-pentanedione; Produced biomass; Peptidoglycan polymer (n-1 subunits).

Boundary reactions, extracellular space, both ways: meso-2,6-Diaminoheptanedioate; 4-Aminobenzoate; 4-Amino-5-hydroxymethyl-2-methylpyrimidine; 7-Aminoclonazepam; Tyr-194 of apo-glycogenin protein (primer for glycogen synthesis); Acetate; Acetaldehyde; N-acetyl-D-glucosamine; N-acetylneuraminate; Adenine; Adenosylcobalamin; L-alanine; L-alanyl-L-aspartate; L-alanyl-L-glutamine; L-alanyl-L-glutamate; L-alanylglycine; L-alanyl-L-histidine; L-alanyl-L-leucine; L-alanyl-L-threonine; 7-Amino Nitrozepam; L-arabinose; Arbutin; L-arginine; L-asparagine; L-aspartate; Biotin; calcium(2+); Cadmium; cellobiose; L-cysteinylglycine; Chloramphenicol; Chloride; Carbon dioxide; Co2+; Cu2+; L-cysteine; Clonazepam; Gemcitabine; 2,2-Difluorodeoxyuridine; Ethanol; formaldehyde; Fe2+; Fe3+; Folate; Formate; D-Fructose; D-Galactose; galactitol; D-Glucosamine; glycolaldehyde; D-glucose; D-glucuronate; L-glutamine; L-glutamate; Glycine; Glycyl-L-asparagine; Glycyl-L-aspartate; glycine betaine; Glycerol; Gly-Cys; Glycyl-L-glutamine; Glycyl-L-glutamate; glycogen, structure 2 (glycogenin-1,6-{7[1,4-Glc], 4[1,4-Glc]}); glycogen, structure 4 (glycogenin-1,6-{2[1,4-Glc], [1,4-Glc]}); glycogen, structure 5 (glycogenin-2[1,4-Glc]); Glycylleucine; Glycyl-L-methionine; Glycylphenylalanine; Glycylproline; Glycyl-L-tyrosine; proton; Water; Hydrogen sulfide; hyaluronan; hyaluronan degradation product 1; hyaluronan biosynthesis, precursor 1; Hg2+; L-histidine; L-isoleucine; Chicory inulin; potassium; Kestose (2 fru, 1 glc inulin-type fructo-oligosaccharide); Kestopentaose (4 fru, 1 glc inulin-type fructo-oligosaccharide); Kestotetraose (3 fru, 1 glc inulin-type fructo-oligosaccharide); L-lactate; Lactulose; Lactose; L-leucine; L-lysine; Maltose; Maltohexaose; maltotriose; D-Mannose; mannotriose (beta-1,4); D-Methionine; L-methionine; L-methionyl-L-alanine; L-methionine-R-sulfoxide; L-Methionine Sulfoxide; magnesium; Mn2+; D-Mannitol; Menaquinone 7; Sodium; Nicotinate; Nicotinamide; Nitrosochloramphenicol; Ammonium; NMN; Nitrate; Nitrazepam, Benzalin, Neozepam; O2; Ornithine; Lead; L-phenylalanine; Protoheme; hydrogenphosphate; (R)-Pantothenate; L-proline; Putrescine; Pyridoxine; Ubiquinone-8; Raffinose; Riboflavin; Salicin; D-glucitol; sulfate; Spermidine; Stachyose; Succinate; Sucrose; Thiamin; L-threonine; trimethylamine; Trimethylamine N-oxide; Trehalose; L-tryptophan; L-tyrosine; uracil; Urea; L-valine; Xanthine; aldehydo-D-xylose; Zinc.